Pathway: Nitrotoluene degradation - Allobosea sp. F3-2
KEGG pathway bof00633
Organism: Allobosea sp. F3-2 (Prokaryotes > Bacteria > Alphaproteobacteria > Allobosea)
Projected from a reference pathway through KEGG orthologs, so not all of it need apply to this organism.
Class: Metabolism > Xenobiotics biodegradation and metabolism

[Reactions]
  Trinitrotoluene => 4-Hydroxylamino-2,6-dinitrotoluene. Trinitrotoluene + 2 NADPH + 2 H+ <=> 4-Hydroxylamino-2,6-dinitrotoluene + 2 NADP+ + H2O (R08014, EC 1.-.-.-). Catalysed by N-ethylmaleimide reductase: FQV39_30315, FQV39_04940, FQV39_31780, FQV39_30245.
  Trinitrotoluene => 4-Hydroxylamino-2,6-dinitrotoluene. Trinitrotoluene + 2 NADH + 2 H+ <=> 4-Hydroxylamino-2,6-dinitrotoluene + 2 NAD+ + H2O (R08017, EC 1.-.-.-). Catalysed by N-ethylmaleimide reductase: FQV39_30315, FQV39_04940, FQV39_31780, FQV39_30245.
  Trinitrotoluene => 2-Hydroxylamino-4,6-dinitrotoluene. Trinitrotoluene + 2 NADH + 2 H+ <=> 2-Hydroxylamino-4,6-dinitrotoluene + 2 NAD+ + H2O (R08042, EC 1.-.-.-). Catalysed by N-ethylmaleimide reductase: FQV39_30315, FQV39_04940, FQV39_31780, FQV39_30245.
